AGORA2 Escherichia coli p0305293 14: Cell wall biosynthesis
Organism: Escherichia coli p0305293 14
46 reactions and 25 genes.

reaction | equation | compartment | EC | gene rule | PMID
Ethanolamine ammonia-lyase | Ethanolamine → Acetaldehyde + Ammonium | cytosol | 4.3.1.7 | ECP030529314_RS15710 or ECP030529314_RS15705 | -
glucosamine-1-phosphate N-acetyltransferase | Acetyl-CoA + D-Glucosamine 1-phosphate → N-Acetyl-D-glucosamine 1-phosphate + CoA + H+ | cytosol | 2.3.1.157 | 1125646.3.4491_5_4.peg | -
glutamine synthetase (uaaAgld) | ATP + Ammonium + Undecaprenyl-diphospho-N-acetylmuramoyl-(N-acetylglucosamine)-L-alanyl-D-glutamyl-L-lysyl-D-alanyl-D-alanine → ADP + H+ + phosphate + Undecaprenyl-diphospho-N-acetylmuramoyl-(N-acetylglucosamine)-L-alanyl-D-glutaminyl-L-lysyl-D-alanyl-D-alanine | cytosol | 6.3.1.2 | ECP030529314_RS13870 | -
3-hydroxybutyryl-CoA dehydrogenase | 3-hydroxyadipyl-CoA + NAD+ → 2 H+ + NADH + 3-Oxoadipyl-CoA | cytosol | 1.1.1.157 | - | -
Hexadecanoyl(palmitoyl)-glycerol-3-phosphate O-acyltransferase | Glycerol 3-phosphate + fa6coa,Iso-C16:0 CoA Isohexadecanoyl-CoA ⇌ 1-hexadecanoyl-sn-glycerol 3-phosphate + CoA | cytosol | - | ECP030529314_RS24085 or (ECP030529314_RS07580 and ECP030529314_RS19455) | -
phosphoglucosamine mutase | D-Glucosamine 1-phosphate ⇌ D-Glucosamine 6-phosphate | cytosol | 5.4.2.10 | 1125646.3.3938_3.peg or 1125646.3.3939_3.peg | -
Polyglycerol-phosphate alpha-glucosyltransferase | Prenol-45n teichoic acid + 45 UDPglucose ⇌ 45 H+ + Prenol-45n teichoic acid-glucose substituted + 45 UDP | cytosol | - | ECP030529314_RS13150 | -
Stearoyl-glycerol-3-phosphate O-acyltransferase | Glycerol 3-phosphate + Stearoyl-CoA (n-C18:0CoA) → 1-octadecanoyl-sn-glycerol 3-phosphate + CoA | cytosol | - | ECP030529314_RS24085 or (ECP030529314_RS19455 and ECP030529314_RS07580) | -
Tetradecanoyl-CoA(myristoyl)-glycerol-3-phosphate O-acyltransferase | Glycerol 3-phosphate + Tetradecanoyl-CoA (n-C14:0CoA) ⇌ 1-tetradecanoyl-sn-glycerol 3-phosphate + CoA | cytosol | - | ECP030529314_RS24085 or (ECP030529314_RS07580 and ECP030529314_RS19455) | -
dTDP-4-amino-4,6-dideoxy-D-glucose transaminase | dTDP-4-dehydro-6-deoxy-alpha-D-glucose(2-) + L-glutamate → 2-Oxoglutarate + dTDP-4-amino-4,6-dideoxy-D-galactose | cytosol | 2.6.1.59 | ECP030529314_RS23110 | -
dTDP-4-amino-4,6-dideoxy-D-glucose acetyltransferase | Acetyl-CoA + dTDP-4-amino-4,6-dideoxy-D-galactose → CoA + dTDP-4-acetamido-4,6-dideoxy-D-galactose + H+ | cytosol | 2.3.1.210 | ECP030529314_RS23105 | -
DTDP-4-Dehydrorhamnose 3, 5-Epimerase | dTDP-4-dehydro-6-deoxy-alpha-D-glucose(2-) → dTDP-4-dehydro-6-deoxy-L-mannose(2-) | cytosol | 5.1.3.13 | ECP030529314_RS13195 | -
Myristoyl-lipoteichoic acid synthesis n=24 linked glucose substituted | Myristoyllipoteichoic acid (n=24), linked, unsubstituted + 24 UDPglucose ⇌ 24 H+ + Myristoyllipoteichoic acid (n=24), linked, glucose substituted + 24 UDP | cytosol | - | ECP030529314_RS13150 | -
Palmitoyl-lipoteichoic acid synthesis n=24 linked glucose substituted | Palmitoyllipoteichoic acid (n=24), linked, unsubstituted + 24 UDPglucose ⇌ 24 H+ + Palmitoyllipoteichoic acid (n=24), linked, glucose substituted + 24 UDP | cytosol | - | ECP030529314_RS13150 | -
Stearoyl-lipoteichoic acsd synthesis n=24 linked glucose substituted | Stearoyllipoteichoic acid (n=24), linked, unsubstituted + 24 UDPglucose ⇌ 24 H+ + Stearoyllipoteichoic acid (n=24), linked, glucose substituted + 24 UDP | cytosol | - | ECP030529314_RS13150 | -
Anteisopentadecanoyl-lipoteichoic acid synthesis n=24 linked glucose substituted | Anteisopentadecanoyllipoteichoic acid (n=24), linked, unsubstituted + 24 UDPglucose ⇌ Anteisopentadecanoyllipoteichoic acid (n=24), linked, glucose substituted + 24 H+ + 24 UDP | cytosol | - | ECP030529314_RS13150 | -
Anteisoheptadecanoyl-lipoteichoic acid synthesis n=24 linked glucose substituted | Anteisoheptadecanoyllipoteichoic acid (n=24), linked, unsubstituted + 24 UDPglucose ⇌ Anteisoheptadecanoyllipoteichoic acid (n=24), linked, glucose substituted + 24 H+ + 24 UDP | cytosol | - | ECP030529314_RS13150 | -
Isotetradecanoyl-lipoteichoic acid synthesis n=24 linked glucose substituted | Isotetradecanoyllipoteichoic acid (n=24), linked, unsubstituted + 24 UDPglucose ⇌ 24 H+ + Isotetradecanoyllipoteichoic acid (n=24), linked, glucose substituted + 24 UDP | cytosol | - | ECP030529314_RS13150 | -
Isopentadecanoyl-lipoteichoic acid synthesis n=24 linked glucose substituted | Isopentadecanoyllipoteichoic acid (n=24), linked, unsubstituted + 24 UDPglucose ⇌ 24 H+ + Isopentadecanoyllipoteichoic acid (n=24), linked, glucose substituted + 24 UDP | cytosol | - | ECP030529314_RS13150 | -
Isohexadecanoyl-lipoteichoic acid synthesis n=24 linked glucose substituted | Isohexadecanoyllipoteichoic acid (n=24), linked, unsubstituted + 24 UDPglucose ⇌ 24 H+ + Isohexadecanoyllipoteichoic acid (n=24), linked, glucose substituted + 24 UDP | cytosol | - | ECP030529314_RS13150 | -
Isoheptadecanoyl-lipoteichoic acid synthesis n=24 linked glucose substituted | Isoheptadecanoyllipoteichoic acid (n=24), linked, unsubstituted + 24 UDPglucose ⇌ 24 H+ + Isoheptadecanoyllipoteichoic acid (n=24), linked, glucose substituted + 24 UDP | cytosol | - | ECP030529314_RS13150 | -
myristoyl-lipoteichoic acid synthesis (n=24), linked, N-acetylglucosamine substituted | Myristoyllipoteichoic acid (n=24), linked, unsubstituted + 24 UDP-N-acetyl-alpha-D-glucosamine(2-) ⇌ 24 H+ + Myristoyllipoteichoic acid (n=24), linked, N-acetyl-D-glucosamine + 24 UDP | cytosol | 2.7.8.- | ECP030529314_RS23075 | -
palmitoyl-lipoteichoic acid synthesis (n=24), linked, N-acetylglucosamine substituted | Palmitoyllipoteichoic acid (n=24), linked, unsubstituted + 24 UDP-N-acetyl-alpha-D-glucosamine(2-) ⇌ 24 H+ + Palmitoyllipoteichoic acid (n=24), linked, N-acetyl-D-glucosamine + 24 UDP | cytosol | 2.7.8.- | ECP030529314_RS23075 | -
stearoyl-lipoteichoic acid synthesis (n=24), linked, N-acetylglucosamine substituted | Stearoyllipoteichoic acid (n=24), linked, unsubstituted + 24 UDP-N-acetyl-alpha-D-glucosamine(2-) ⇌ 24 H+ + Stearoyllipoteichoic acid (n=24), linked, N-acetyl-D-glucosamine + 24 UDP | cytosol | 2.7.8.- | ECP030529314_RS23075 | -
anteisopentadecanoyl-lipoteichoic acid synthesis (n=24), linked, N-acetylglucosamine substituted | Anteisopentadecanoyllipoteichoic acid (n=24), linked, unsubstituted + 24 UDP-N-acetyl-alpha-D-glucosamine(2-) ⇌ Anteisopentadecanoyllipoteichoic acid (n=24), linked, N-acetyl-D-glucosamine + 24 H+ + 24 UDP | cytosol | 2.7.8.- | ECP030529314_RS23075 | -
anteisoheptadecanoyl-lipoteichoic acid synthesis (n=24), linked, N-acetylglucosamine substituted | Anteisoheptadecanoyllipoteichoic acid (n=24), linked, unsubstituted + 24 UDP-N-acetyl-alpha-D-glucosamine(2-) ⇌ Anteisoheptadecanoyllipoteichoic acid (n=24), linked, N-acetyl-D-glucosamine + 24 H+ + 24 UDP | cytosol | 2.7.8.- | ECP030529314_RS23075 | -
isotetradecanoyl-lipoteichoic acid synthesis (n=24), linked, N-acetylglucosamine substituted | Isotetradecanoyllipoteichoic acid (n=24), linked, unsubstituted + 24 UDP-N-acetyl-alpha-D-glucosamine(2-) ⇌ 24 H+ + Isotetradecanoyllipoteichoic acid (n=24), linked, N-acetyl-D-glucosamine + 24 UDP | cytosol | 2.7.8.- | ECP030529314_RS23075 | -
isopentadecanoyl-lipoteichoic acid synthesis (n=24), linked, N-acetylglucosamine substituted | Isopentadecanoyllipoteichoic acid (n=24), linked, unsubstituted + 24 UDP-N-acetyl-alpha-D-glucosamine(2-) ⇌ 24 H+ + Isopentadecanoyllipoteichoic acid (n=24), linked, N-acetyl-D-glucosamine + 24 UDP | cytosol | 2.7.8.- | ECP030529314_RS23075 | -
isohexadecanoyl-lipoteichoic acid synthesis (n=24), linked, N-acetylglucosamine substituted | Isohexadecanoyllipoteichoic acid (n=24), linked, unsubstituted + 24 UDP-N-acetyl-alpha-D-glucosamine(2-) ⇌ 24 H+ + Isohexadecanoyllipoteichoic acid (n=24), linked, N-acetyl-D-glucosamine + 24 UDP | cytosol | 2.7.8.- | ECP030529314_RS23075 | -
isoheptadecanoyl-lipoteichoic acid synthesis (n=24), linked, N-acetylglucosamine substituted | Isoheptadecanoyllipoteichoic acid (n=24), linked, unsubstituted + 24 UDP-N-acetyl-alpha-D-glucosamine(2-) ⇌ 24 H+ + Isoheptadecanoyllipoteichoic acid (n=24), linked, N-acetyl-D-glucosamine + 24 UDP | cytosol | 2.7.8.- | ECP030529314_RS23075 | -
UDP-N-acetylenolpyruvoylglucosamine reductase | H+ + NADPH + UDP-N-acetyl-3-O-(1-carboxyvinyl)-D-glucosamine → NADP+ + UDP-N-acetylmuramate | cytosol | 1.1.1.158 | ECP030529314_RS02935 | -
UDP-N-acetylmuramoyl-L-alanine synthetase | L-alanine + ATP + UDP-N-acetylmuramate → ADP + H+ + phosphate + UDP-N-acetylmuramoyl-L-alanine | cytosol | 6.3.2.8 | ECP030529314_RS02345 | -
UDP-N-acetylmuramoyl-L-alanyl-D-glutamate synthetase | ATP + D-Glutamate + UDP-N-acetylmuramoyl-L-alanine → ADP + H+ + phosphate + UDP-N-acetylmuramoyl-L-alanyl-D-glutamate | cytosol | 6.3.2.9 | ECP030529314_RS02330 | -
UDP-N-acetylmuramoyl-L-alanyl-D-glutamyl-meso-2,6-diaminopimelate synthetase | meso-2,6-Diaminoheptanedioate + ATP + UDP-N-acetylmuramoyl-L-alanyl-D-glutamate → ADP + H+ + phosphate + UDP-N-acetylmuramoyl-L-alanyl-D-gamma-glutamyl-meso-2,6-diaminopimelate | cytosol | 6.3.2.13 | ECP030529314_RS02315 | -
UDP-N-acetylmuramoyl-L-alanyl-D-glutamyl-meso-2,6-diaminopimeloyl-D-alanyl-D-alanine synthetase | D-Alanyl-D-alanine + ATP + UDP-N-acetylmuramoyl-L-alanyl-D-gamma-glutamyl-meso-2,6-diaminopimelate → ADP + H+ + phosphate + UDP-N-acetylmuramoyl-L-alanyl-D-glutamyl-meso-2,6-diaminopimeloyl-D-alanyl-D-alanine | cytosol | 6.3.2.15 | - | -
phospho-N-acetylmuramoyl-pentapeptide-transferase (meso-2,6-diaminopimelate) | Undecaprenyl phosphate + UDP-N-acetylmuramoyl-L-alanyl-D-glutamyl-meso-2,6-diaminopimeloyl-D-alanyl-D-alanine → Undecaprenyl-diphospho-N-acetylmuramoyl-L-alanyl-D-glutamyl-meso-2,6-diaminopimeloyl-D-alanyl-D-alanine + UMP | cytosol | 2.7.8.13 | ECP030529314_RS02325 | -
UDP-N-acetylglucosamine-N-acetylmuramyl-(pentapeptide)pyrophosphoryl-undecaprenol N-acetylglucosamine transferase | UDP-N-acetyl-alpha-D-glucosamine(2-) + Undecaprenyl-diphospho-N-acetylmuramoyl-L-alanyl-D-glutamyl-meso-2,6-diaminopimeloyl-D-alanyl-D-alanine → H+ + Undecaprenyl-diphospho-N-acetylmuramoyl-(N-acetylglucosamine)-L-ala-D-glu-meso-2,6-diaminopimeloyl-D-ala-D-ala + UDP | cytosol | 2.4.1.227 | ECP030529314_RS02340 | -
glutamine synthetase (uaagmda) | ATP + Ammonium + Undecaprenyl-diphospho-N-acetylmuramoyl-(N-acetylglucosamine)-L-ala-D-glu-meso-2,6-diaminopimeloyl-D-ala-D-ala → ADP + H+ + phosphate + Undecaprenyl-diphospho-N-acetylmuramoyl-(N-acetylglucosamine)-L-alanyl-D-glutaminyl-meso-2,6-diaminopimeloyl-D-alanyl-D-alanine | cytosol | 6.3.1.2 | ECP030529314_RS13870 | -
Peptidoglycan subunit synthesis | Peptidoglycan polymer (n-1 subunits) + H+ + Undecaprenyl-diphospho-N-acetylmuramoyl-(N-acetylglucosamine)-L-ala-D-glu-meso-2,6-diaminopimeloyl-D-ala-D-ala → Peptidoglycan polymer (n subunits) + CO2 + Undecaprenyl diphosphate | cytosol | - | ECP030529314_RS20890 or ECP030529314_RS02645 | -
undecaprenyl-diphosphatase | H2O + Undecaprenyl diphosphate → H+ + phosphate + Undecaprenyl phosphate | cytosol | 3.6.1.27 | ECP030529314_RS19445 | -
UDP-N-acetylglucosamine:undecaprenylphosphate N-acetylglucosamine -1-phosphate transferase | UDP-N-acetyl-alpha-D-glucosamine(2-) + Undecaprenyl phosphate → UMP + Undecaprenyl diphospho N-acetyl-glucosamine | cytosol | 2.7.8.33 | ECP030529314_RS23075 | -
phospho-N-acetylmuramoyl-pentapeptide-transferase (gamma-glutamate) | UDP-N-acetylmuramoyl-L-alanyl-gamma-D-glutamyl-L-lysyl-D-alanyl-D-alanine + Undecaprenyl phosphate → Undecaprenyl-diphospho-N-acetylmuramoyl-L-alanyl-gamma-D-glutamyl-L-lysyl-D-alanyl-D-alanine + UMP | cytosol | 2.7.8.13 | ECP030529314_RS02325 | -
UDP-N-acetylglucosamine-N-acetylmuramyl-(pentapeptide)pyrophosphoryl-undecaprenol N-acetylglucosamine transferase | Undecaprenyl-diphospho-N-acetylmuramoyl-L-alanyl-gamma-D-glutamyl-L-lysyl-D-alanyl-D-alanine + UDP-N-acetyl-alpha-D-glucosamine(2-) → H+ + Undecaprenyl-diphospho-N-acetylmuramoyl-(N-acetylglucosamine)-L-alanyl-gamma-D-glutamyl-L-lysyl-D-alanyl-D-alanine + UDP | cytosol | 2.4.1.227 | ECP030529314_RS02340 | -
glutamine synthetase (uaaGgla) | ATP + Ammonium + Undecaprenyl-diphospho-N-acetylmuramoyl-(N-acetylglucosamine)-L-alanyl-gamma-D-glutamyl-L-lysyl-D-alanyl-D-alanine → ADP + H+ + phosphate + Undecaprenyl-diphospho-N-acetylmuramoyl-(N-acetylglucosamine)-L-alanyl-D-isoglutaminyl-L-lysyl-D-alanyl-D-alanine | cytosol | 6.3.1.2 | ECP030529314_RS13870 | -
Undecaprenyl diphosphate synthase | Farnesyl diphosphate + 8 Isopentenyl diphosphate → 8 Diphosphate + Undecaprenyl diphosphate | cytosol | 2.5.1.31 | ECP030529314_RS02760 | -
URFGTT | 2-Octaprenyl-6-methoxy-1,4-benzoquinone + S-Adenosyl-L-methionine → 2-Octaprenyl-3-methyl-6-methoxy-1,4-benzoquinone + S-Adenosyl-L-homocysteine + H+ | cytosol | 2.1.1.- | 1125646.3.4585_13.peg | -

Genes: ECP030529314_RS23075, ECP030529314_RS15710, ECP030529314_RS15705, 1125646.3.4491_5_4.peg, ECP030529314_RS13870, ECP030529314_RS24085, ECP030529314_RS07580, ECP030529314_RS19455, ECP030529314_RS02325, ECP030529314_RS20890, ECP030529314_RS02645, 1125646.3.3938_3.peg, 1125646.3.3939_3.peg, ECP030529314_RS13150, ECP030529314_RS23105, ECP030529314_RS23110, ECP030529314_RS13195, ECP030529314_RS02315, ECP030529314_RS02340, ECP030529314_RS02330, ECP030529314_RS02345, ECP030529314_RS02935, ECP030529314_RS19445, ECP030529314_RS02760, 1125646.3.4585_13.peg